Alanine and aspartate metabolism in Blautia nov ERR1022275
Subsystem of AGORA2 Blautia nov ERR1022275, a genome-scale metabolic model of Blautia nov ERR1022275, version 2.01. It holds 9 reactions and 13 genes.

reaction | equation | compartment | EC | gene rule | PMID
AGTi: Alanine glyoxylate aminotransferase (irreversible) | L-alanine + glyoxylate → Glycine + Pyruvate | cytosol | 2.6.1.44 | ERR1022275.contigs.RAST.CDS.1646 and unknown gene | -
ALAR: Alanine Racemase | L-alanine ⇌ D-alanine | cytosol | 5.1.1.1 | ERR1022275.contigs.RAST.CDS.2472 | -
ALAALA: D-alanine--D-alanine ligase (EC 6.3.2.4) | 2 D-alanine + ATP → ADP + D-Alanyl-D-alanine + H+ + phosphate | cytosol | 6.3.2.4 | - | -
ARGSS: Argininosuccinate Synthase | L-aspartate + ATP + L-citrulline → AMP + N(omega)-(L-Arginino)succinate + H+ + Diphosphate | cytosol | 6.3.4.5 | ERR1022275.contigs.RAST.CDS.3228 | -
ARGSL: Argininosuccinate Lyase | N(omega)-(L-Arginino)succinate ⇌ L-arginine + Fumarate | cytosol | 4.3.2.1 | ERR1022275.contigs.RAST.CDS.893 | -
ASNS1: Asparagine Synthase (Glutamine-Hydrolysing) | L-aspartate + ATP + L-glutamine + H2O → AMP + L-asparagine + L-glutamate + H+ + Diphosphate | cytosol | 6.3.5.4 | ERR1022275.contigs.RAST.CDS.2298 | -
ASPTA: Aspartate Transaminase | 2-Oxoglutarate + L-aspartate ⇌ L-glutamate + Oxaloacetate | cytosol | 2.6.1.1 | ERR1022275.contigs.RAST.CDS.1453 or ERR1022275.contigs.RAST.CDS.3530 or ERR1022275.contigs.RAST.CDS.199 or ERR1022275.contigs.RAST.CDS.1916 or ERR1022275.contigs.RAST.CDS.748 or ERR1022275.contigs.RAST.CDS.2195 | -
ASNS2: asparagine synthetase | L-aspartate + ATP + Ammonium → AMP + L-asparagine + H+ + Diphosphate | cytosol | 6.3.1.1 | ERR1022275.contigs.RAST.CDS.1296 | -
ASPT: L-aspartase | L-aspartate → Fumarate + Ammonium | cytosol | 4.3.1.1 | ERR1022275.contigs.RAST.CDS.414 | -

Genes: ERR1022275.contigs.RAST.CDS.1646, ERR1022275.contigs.RAST.CDS.2472, ERR1022275.contigs.RAST.CDS.893, ERR1022275.contigs.RAST.CDS.3228, ERR1022275.contigs.RAST.CDS.2298, ERR1022275.contigs.RAST.CDS.1296, ERR1022275.contigs.RAST.CDS.414, ERR1022275.contigs.RAST.CDS.1453, ERR1022275.contigs.RAST.CDS.3530, ERR1022275.contigs.RAST.CDS.199, ERR1022275.contigs.RAST.CDS.1916, ERR1022275.contigs.RAST.CDS.748, ERR1022275.contigs.RAST.CDS.2195